# Cardiolipin Biosynthesis CL(15:0/15:1(11Z)/16:1(9Z)/26:1(9Z)) (SMP0010704, PW011562)

Organism: Saccharomyces cerevisiae
Category: Metabolic

## Steps
1. Hydrogen Ion + Glycerone phosphate + NADPH => NADP + Glycerol 3-phosphate
2. (2E)-Hexadecenoyl-CoA + Glycerol 3-phosphate => Coenzyme A + 1-palmitoylglycerol 3-phosphate; enzyme: Glycerol-3-phosphate O-acyltransferase (GPT2, SCT1)
3. Palmityl-CoA + 1-palmitoylglycerol 3-phosphate => Coenzyme A + PA(15:0/15:1(11Z)); enzyme: oleoyl-CoA: lysophosphatidate acyltransferase (LOA1, ALE1, TGL4, SLC1, TGL5)
4. Transport: PA(15:0/15:1(11Z)) [Mitochondrial Outer Membrane] => PA(15:0/15:1(11Z)) [Inner Membrane]; transporter: Ups1/Mdm35p heterodimer (UPS1, MDM35)
5. Transport: PA(15:0/15:1(11Z)) [Endoplasmic Reticulum] => PA(15:0/15:1(11Z)) [Mitochondrial Outer Membrane]; transporter: ERMES COMPLEX (MMM1, MDM12, MDM10, MDM34)
6. PA(15:0/15:1(11Z)) + Cytidine triphosphate + Hydrogen Ion => CDP-DG(15:0/15:1(11Z)) + Pyrophosphate; enzyme: Phosphatidate cytidylyltransferase (CDS1, TAM41); EC 2.7.7.41
7. CDP-DG(15:0/15:1(11Z)) + Glycerol 3-phosphate => Cytidine monophosphate + Hydrogen Ion + PGP(15:0/15:1(11Z)); enzyme: CDP-diacylglycerol--glycerol-3-phosphate 3-phosphatidyltransferase (PGS1); EC 2.7.8.5
8. Water + PGP(15:0/15:1(11Z)) => PG(15:0/15:1(11Z)) + Phosphate; enzyme: Phosphatidylglycerophosphatase GEP4, mitochondrial (GEP4); EC 3.1.3.27
9. PG(15:0/15:1(11Z)) + CDP-DG(16:1(9Z)/26:1(9Z)) => Cytidine monophosphate + Hydrogen Ion + CL(15:0/15:1(11Z)/16:1(9Z)/26:1(9Z)); enzyme: Cardiolipin synthase (CMP-forming) (CRD1); EC 2.7.8.41
10. CL(15:0/15:1(11Z)/16:1(9Z)/26:1(9Z)) => CL(15:0/15:1(11Z)/16:1(9Z)/26:1(9Z)) (the change is not specified)
11. CL(15:0/15:1(11Z)/16:1(9Z)/26:1(9Z)) => 1-MLCL(0:0/16:0/16:0/16:0); enzyme: lipase Cldp1 (CENPK1137D_3078)
12. 1-MLCL(0:0/16:0/16:0/16:0) => 2-MLCL(16:0/16:0/16:0/0:0)
13. 2-MLCL(16:0/16:0/16:0/0:0) => 2-MLCL(16:0/16:0/16:0/0:0) (the change is not specified)
14. 2-MLCL(16:0/16:0/16:0/0:0) => CL(15:0/15:1(11Z)/16:1(9Z)/26:1(9Z)); enzyme: transacylase Taz1p (CENPK1137D_1833)

## Proteins
Glycerol-3-phosphate O-acyltransferase 2 (GPT2, P36148); Glycerol-3-phosphate O-acyltransferase 1 (SCT1, P32784); acyl-CoA:lyso-phospholipid acyltransferase (ALE1, Q08548); Probable 1-acyl-sn-glycerol-3-phosphate acyltransferase (SLC1, P33333); Lipase 4 (TGL4, P36165); Lysophosphatidic acid:oleoyl-CoA acyltransferase 1 (LOA1, Q06508); Lipase 5 (TGL5, Q12043); CDP-diacylglycerol--glycerol-3-phosphate 3-phosphatidyltransferase (PGS1, P25578); Phosphatidate cytidylyltransferase, mitochondrial (TAM41, P53230); Phosphatidylglycerophosphatase GEP4, mitochondrial (GEP4, P38812); Protein UPS1, mitochondrial (UPS1, Q05776); Mitochondrial distribution and morphology protein 34 (MDM34, P53083); Phosphatidate cytidylyltransferase (CDS1, P38221); Mitochondrial distribution and morphology protein 35 (MDM35, O60200); Maintenance of mitochondrial morphology protein 1 (MMM1, P41800); Mitochondrial distribution and morphology protein 10 (MDM10, P18409); Mitochondrial distribution and morphology protein 12 (MDM12, Q92328); Cardiolipin synthase (CMP-forming) (CRD1, Q07560); lipase Cldp1 (CENPK1137D_3078, N1P9W4); transacylase Taz1p (CENPK1137D_1833, N1NWI7)

## Metabolites
(2E)-Hexadecenoyl-CoA; 1-MLCL(0:0/16:0/16:0/16:0); 1-palmitoylglycerol 3-phosphate; 2-MLCL(16:0/16:0/16:0/0:0); CDP-DG(15:0/15:1(11Z)); CDP-DG(16:1(9Z)/26:1(9Z)); CL(15:0/15:1(11Z)/16:1(9Z)/26:1(9Z)); Coenzyme A; Cytidine monophosphate; Cytidine triphosphate; Glycerol 3-phosphate; Glycerone phosphate; Hydrogen Ion; NADP; NADPH; PA(15:0/15:1(11Z)); PG(15:0/15:1(11Z)); PGP(15:0/15:1(11Z)); Palmityl-CoA; Phosphate; Pyrophosphate; Water

## Description
The biosynthesis of cardiolipin (CL) begins in the endoplasmic reticulum. Glycerone phosphate interacts with an NADPH resulting in the release of NADP and glycerol 3-phosphate. Glycerol 3-phosphate reacts with glycerol-3-phosphate O-acyltransferase resulting in the release of 1-acyl-sn-glycerol 3-phosphate (lysophosphatidic acid or LysoPA). The resulting compound reacts with an acyl-CoA via lysophosphatidate acyltransferase, resulting in the release of a phosphatidic acid (PA or 1,2-diacyl-sn-glycerol 3-phosphate). Phosphatidic acid is transported to the mitochondrial outer membrane. Once in, it gets transported into the mitochondrial inner membrane. The phosphatidic acid reacts with cytidine triphosphate through a phosphatidate cytidyltransferase resulting in the release of a CDP-diacylglycerol (CDP-DG). The resulting compound reacts with a glycerol 3-phosphate through a CDP-diacylglycerol-glycerol-3-phosphate 3-phosphatidyltransferase resulting in the release of cytidine monophosphate and phosphatidylglycerophosphate (PGP). PGP reacts with phosphatidylglycerophosphatase GEP4 resulting in the release of phosphatidylglycerol (PG). PG reacts with a CDP-DG through a cardiolipin synthase resulting in the release of CL and cytidine monophosphate. Cardiolipin remodelling begins with the removal of an acyl chain to form 1-monolysocardiolipin (1-MLCL) via the lipase Cld1p. This is followed by the enzyme Taz1p transferring an acyl chain from a phospholipid (e.g. phosphatidylcholine) to reform cardiolipin.